# Oxidative phosphorylation - Bifidobacterium animalis RH
KEGG pathway banm00190
Organism: Bifidobacterium animalis RH (Prokaryotes > Bacteria > Actinomycetota > Bifidobacterium)
The steps and any description are KEGG's general ones. This genome's genes are matched to them by orthology.
Class: Metabolism > Energy metabolism

## Reactions
  Succinate + Quinone => Fumarate + Hydroquinone. Quinone + Succinate <=> Hydroquinone + Fumarate (R02164, EC 1.3.5.1). Catalysed by succinate dehydrogenase flavoprotein subunit: EN10_05410; succinate dehydrogenase iron-sulfur subunit: EN10_05415.

## Other genes on the map
  EN10_07240: ATP synthase F0F1 subunit alpha [K02111; EC 7.1.2.2, 7.2.2.1]
  EN10_07230: ATP F0F1 synthase subunit beta [K02112; EC 7.1.2.2, 7.2.2.1]
  EN10_07235: ATP synthase F0F1 subunit gamma [K02115]
  EN10_07245: ATP synthase F0F1 subunit delta [K02113]
  atpC (EN10_07225): ATP synthase F0F1 subunit epsilon [K02114]
  EN10_07260: ATP synthase F0F1 subunit A [K02108]
  EN10_07250: ATP synthase F0F1 subunit B [K02109]
  EN10_07255: ATP synthase subunit C [K02110]
  EN10_07375: inorganic pyrophosphatase [K01507; EC 3.6.1.1]
  EN10_01040: polyphosphate kinase [K00937; EC 2.7.4.1]

## Modules complete in this genome
  F-type ATPase, prokaryotes and chloroplasts (M00157)
